EMBL GEMs Clostridium celatum DSM 1785: Butanoate metabolism
Organism: Clostridium celatum DSM 1785
4 reactions and 5 genes.
The model file names no subsystems; reactions are grouped by the subsystem or pathway that their identifiers have in BiGG, VMH, KEGG or MetaCyc, so a group may be only a fragment of its pathway.

1. R R  butanediol dehydrogenase (BTDD_RR), EC 1.1.1.4
   Nicotinamide adenine dinucleotide + R R 2 3 Butanediol <-> H+ + Nicotinamide adenine dinucleotide - reduced + R Acetoin  (cytosol)
   Genes: WP_005210288.1

2. Butyrate kinase (BUTKr), EC 2.7.2.7
   ATP + Butyrate (n-C4:0) -> ADP + Butanoyl phosphate  (cytosol)
   Genes: WP_005211128.1

3. Phosphate butyryltransferase (PBUTT), EC 2.3.1.19
   Butanoyl-CoA + Phosphate <-> Coenzyme A + Butanoyl phosphate  (cytosol)
   Genes: WP_005211129.1

4. HCO3 equilibration reaction (HCO3E), EC 4.2.1.1
   CO2 + H2O <-> H+ + Bicarbonate  (cytosol)
   Genes: WP_005214669.1 or WP_005214703.1 (can also be spontaneous)

Genes: WP_005210288.1, WP_005211128.1, WP_005214669.1, WP_005214703.1, WP_005211129.1